# Cardiolipin Biosynthesis CL(i-14:0/16:0/i-16:0/i-24:0) (PW237559)

Organism: Homo sapiens
Category: Metabolic

## Summary
Cardiolipin (CL) is an important component of the inner mitochondrial membrane where it constitutes about 20% of the total lipid composition. It is essential for the optimal function of numerous enzymes that are involved in mitochondrial energy metabolism (Wikipedia). Cardiolipin biosynthesis occurs mainly in the mitochondria, but there also exists an alternative synthesis route for CDP-diacylglycerol that takes place in the endoplasmic reticulum. This second route may supplement this pathway. All membrane-localized enzymes are coloured dark green in the image. First, dihydroxyacetone phosphate (or glycerone phosphate) from glycolysis is used by the cytosolic enzyme glycerol-3-phosphate dehydrogenase [NAD(+)] to synthesize sn-glycerol 3-phosphate. Second, the mitochondrial outer membrane enzyme glycerol-3-phosphate acyltransferase esterifies an acyl-group to the sn-1 position of sn-glycerol 3-phosphate to form 1-acyl-sn-glycerol 3-phosphate (lysophosphatidic acid or LPA). Third, the enzyme 1-acyl-sn-glycerol-3-phosphate acyltransferase converts LPA into phosphatidic acid (PA or 1,2-diacyl-sn-glycerol 3-phosphate) by esterifying an acyl-group to the sn-2 position of the glycerol backbone. PA is then transferred to the inner mitochondrial membrane to continue cardiolipin synthesis. Fourth, magnesium-dependent phosphatidate cytidylyltransferase catalyzes the conversion of PA into CDP-diacylglycerol. Fifth, CDP-diacylglycerol--glycerol-3-phosphate 3-phosphatidyltransferase synthesizes phosphatidylglycerophosphate (PGP). Sixth, phosphatidylglycerophosphatase and protein-tyrosine phosphatase dephosphorylates PGP to form phosphatidylglycerol (PG). Last, cardiolipin synthase catalyzes the synthesis of cardiolipin by transferring a phosphatidyl group from a second CDP-diacylglycerol to PG. It requires a divalent metal cation cofactor.

## Proteins
Glycerol-3-phosphate dehydrogenase [NAD(+)], cytoplasmic (GPD1, P21695); 1-Acyl-sn-glycerol-3-phosphate acyltransferase epsilon (AGPAT5, Q9NUQ2); Phosphatidate cytidylyltransferase 2 (CDS2, O95674); CDP-diacylglycerol--glycerol-3-phosphate 3-phosphatidyltransferase, mitochondrial (PGS1, Q32NB8); Phosphatidylglycerophosphatase and protein-tyrosine phosphatase 1 (PTPMT1, Q8WUK0); Cardiolipin synthase (CRLS1, Q9UJA2); Glycerol-3-phosphate acyltransferase

## Genes in the diagram
GPAM

## Metabolites
CDP-DG(i-16:0/i-24:0); Coenzyme A; Cytidine monophosphate; Cytidine triphosphate; Dihydroxyacetone phosphate; Glycerol 3-phosphate; Hydrogen Ion; Isotetradecanoyl-CoA; LysoPA(i-14:0/0:0); NAD; NADH; PG(16:0/16:0); Phosphate; Pyrophosphate; Water

## Reactions among these elements
1. Dihydroxyacetone phosphate + NADH => Glycerol 3-phosphate + NAD; catalysed by Glycerol-3-phosphate dehydrogenase [NAD(+)], cytoplasmic (GPD1)
2. Isotetradecanoyl-CoA + Glycerol 3-phosphate => Coenzyme A + LysoPA(i-14:0/0:0); catalysed by Glycerol-3-phosphate acyltransferase (GPAM)

## References
PMID 16678169, PMID 21173190, PMID 22409430, PMID 16460752